AGORA2 Helicobacter pylori Hp H 21: Glycine, serine, alanine, and threonine metabolism
Organism: Helicobacter pylori Hp H 21
15 reactions and 17 genes.
Reactions are grouped by the subsystem they have in other AGORA2 strains.

1. O3-acetyl-L-serine:pyrazole 1-(2-amino-2-carboxyethyl)transferase (ALSPT)
   O-Acetyl-L-serine + Pyrazole <-> Acetate + beta-Pyrazol-1-ylalanine + proton  (cytoplasm)
   Genes: WP_000858320.1

2. L-2-amino-3-oxobutanoate decarboxylation (spontaneous) (AOBUTDs), EC 1.1.1.381
   L-2-amino-3-oxobutanoic acid + proton -> ammonioacetone + Carbon dioxide  (cytoplasm)
   Genes: WP_000690589.1 or AYS33_RS03120

3. aspartate kinase, irreversible (ASPKi)
   L-aspartate + ATP -> 4-Phospho-L-aspartate + ADP  (cytoplasm)
   Genes: 992067.3.1275.peg

4. aspartate-semialdehyde dehydrogenase (ASAD), EC 1.2.1.11
   L-Aspartate 4-semialdehyde + Nicotinamide adenine dinucleotide phosphate + hydrogenphosphate <-> 4-Phospho-L-aspartate + proton + Nicotinamide adenine dinucleotide phosphate - reduced  (cytoplasm)
   Genes: 992067.3.1240_2.peg

5. choline dehydrogenase (CHOLD), EC 1.1.1.-, 1.1.1.1
   Choline + Nicotinamide adenine dinucleotide -> betaine aldehyde + proton + Nicotinamide adenine dinucleotide - reduced  (cytoplasm)
   Genes: AYS33_RS06840 or AYS33_RS03670

6. homoserine dehydrogenase (NADH) (HSDx), EC 1.1.1.3
   L-homoserine + Nicotinamide adenine dinucleotide <-> L-Aspartate 4-semialdehyde + proton + Nicotinamide adenine dinucleotide - reduced  (cytoplasm)
   Genes: 992067.3.975.peg

7. homoserine dehydrogenase (NADPH) (HSDy), EC 1.1.1.3
   L-homoserine + Nicotinamide adenine dinucleotide phosphate <-> L-Aspartate 4-semialdehyde + proton + Nicotinamide adenine dinucleotide phosphate - reduced  (cytoplasm)
   Genes: 992067.3.975.peg

8. homoserine kinase (HSK), EC 2.7.1.39
   ATP + L-homoserine -> ADP + proton + O-phosphonato-L-homoserine(2-)  (cytoplasm)
   Genes: 992067.3.454_6.peg

9. Threonine Synthase (THRS), EC 4.2.3.1
   Water + O-phosphonato-L-homoserine(2-) -> hydrogenphosphate + L-threonine  (cytoplasm)
   Genes: 992067.3.151.peg

10. O-carbamoyl-L-serine ammonia-lyase (decarboxylating; pyruvate-forming) (OCSERAL)
   Water + proton + O-Carbamoyl-L-serine <-> Carbon dioxide + 2 Ammonium + Pyruvate  (cytoplasm)
   Genes: WP_000135988.1

11. 3-Phospho-D-glycerateNAD+ 2-oxidoreductase (PGCDr), EC 1.1.1.95
   3-Phospho-D-glycerate + Nicotinamide adenine dinucleotide <-> 3-phosphonatooxypyruvate(3-) + proton + Nicotinamide adenine dinucleotide - reduced  (cytoplasm)
   Genes: 992067.3.149.peg or 992067.3.824.peg

12. Phosphoserine Transaminase (PSERT), EC 2.6.1.52
   3-phosphonatooxypyruvate(3-) + L-glutamate -> 2-Oxoglutarate + O-Phospho-L-serine  (cytoplasm)
   Genes: 992067.3.884_2.peg

13. Phosphoserine Phosphatase (L-Serine) (PSP_L), EC 3.1.3.3
   Water + O-Phospho-L-serine -> hydrogenphosphate + L-serine  (cytoplasm)
   Genes: 992067.3.669_4.peg

14. L-Serine hydro-lyase (adding homocysteine) (CYSTS2)
   Hydrogen sulfide + L-serine -> L-cysteine + Water  (cytoplasm)
   Genes: AYS33_RS00720

15. Glycine Hydroxymethyltransferase, Reversible (GHMT2r), EC 2.1.2.1
   L-serine + 5,6,7,8-Tetrahydrofolate <-> Glycine + Water + 5,10-Methylenetetrahydrofolate  (cytoplasm)
   Genes: 992067.3.239.peg

Genes: WP_000858320.1, WP_000690589.1, AYS33_RS03120, 992067.3.1240_2.peg, 992067.3.1275.peg, AYS33_RS06840, AYS33_RS03670, AYS33_RS00720, 992067.3.239.peg, 992067.3.975.peg, 992067.3.454_6.peg, WP_000135988.1, 992067.3.149.peg, 992067.3.824.peg, 992067.3.884_2.peg, 992067.3.669_4.peg, 992067.3.151.peg